Sulfur metabolism in Homo sapiens
Subsystem of blankName (saracardoso/Metabolic_Models), a genome-scale metabolic model of Homo sapiens. It holds 8 reactions and 7 genes.

- 3-sulfinoalanine + AKG + H+ → 3-sulfinylpyruvic acid + glutamate in the cytosol. MAR03861 (EC 2.6.1.1), encoded by GOT1.
- 3-sulfinylpyruvic acid + H2O → H+ + pyruvate + sulfite in the cytosol. MAR03851, no gene assigned.
- 3-sulfinylpyruvic acid + H2O → H+ + pyruvate + sulfite in the mitochondria. MAR03866, no gene assigned. Closed in the default model.
- SAM + THF → 5-methyl-THF + SAH in the cytosol. MAR03915 (EC 2.1.1.8), encoded by HNMT.
- H2O + PAP → AMP + Pi in the cytosol. MAR04084 (EC 3.1.3.7), encoded by BPNT2 or BPNT1. PMID 10224133.
- H2O + PAPS → adenylyl sulfate + Pi in the cytosol. MAR04187 (EC 3.1.3.7), encoded by BPNT2 or BPNT1. PMID 10224133.
- dimethylglycine + H+ + SAH → SAM + sarcosine in the cytosol. MAR04701 (EC 1.5.8.4), encoded by SARDH or DMGDH. Closed in the default model.
- H2O + H2S2O3 → 2 H+ + H2S + sulfate in the cytosol. MAR04840 (EC 1.1.1.50), encoded by AKR1C4.

Genes: GOT1, HNMT, BPNT2, BPNT1, SARDH, DMGDH, AKR1C4